SRR9206144.asm1 (Gibbons-Lab/2021_microbiome_course_data): Cysteine Metabolism
Organism: an organism or community that the file does not name
17 reactions and 27 genes.
The model file names no subsystems; reactions are grouped by the subsystem or pathway that their identifiers have in BiGG, VMH, KEGG or MetaCyc, so a group may be only a fragment of its pathway.

reaction | equation | compartment | EC | gene rule | PMID
3-sulfino-alanine transaminase (irreversible) | 3-Sulfino-L-alanine + 2-Oxoglutarate + H+ <=> 3-Sulfinopyruvate + L-Glutamate | cytosol | 2.6.1.1 | k141_118_31 or k141_78_7 | -
Alanyl aminopeptidase (cys-gly) | Cys Gly + H2O => L-Cysteine + Glycine | cytosol | 3.4.11.1, 3.4.11.2, 3.4.11.23, 3.4.13.-, 3.4.13.18 | k141_113_25 or k141_60_105 or k141_65_119 or (k141_111_33 and k141_115_23) | -
Cysteine Desulfhydrase | L-Cysteine + H2O => Hydrogen sulfide + Ammonium + Pyruvate | cytosol | 4.4.1.1, 4.4.1.28, 4.4.1.8 | k141_118_51 or k141_14_68 or k141_20_4 or k141_67_48 or k141_77_68 | -
Cysteine synthase | O-Acetyl-L-serine + Hydrogen sulfide => Acetate + L-Cysteine + H+ | cytosol | 2.5.1.47, 2.5.1.65 | k141_118_51 or k141_62_22 or k141_96_20 | -
Cysteine desulfurase | L-Cysteine <=> L-Alanine + Sulfur | cytosol | - | k141_56_26 | -
Cysteine transaminase | 2-Oxoglutarate + L-Cysteine => L-Glutamate + Mercaptopyruvate | cytosol | 2.6.1.1, 2.6.1.3 | k141_118_31 or k141_78_7 or k141_91_4 | -
Cysteine synthase | O-Acetyl-L-serine + Hydrogen sulfide => Acetate + L-Cysteine + H+ | cytosol | 2.5.1.47, 2.5.1.65 | k141_96_20 | -
ASPA2 | 3-Sulfino-L-alanine + 2-Oxoglutarate + H+ => 3-Sulfinopyruvate + L-Glutamate | cytosol | - | k141_118_31 | -
Sulfate adenyltransferase | ATP + GTP + H2O + Sulfate => Adenosine 5'-phosphosulfate + GDP + Phosphate + Diphosphate | cytosol | 2.7.7.4 | k141_0_3 and k141_0_4 | -
Adenylyl-sulfate kinase | Adenosine 5'-phosphosulfate + ATP => ADP + H+ + 3'-Phosphoadenylyl sulfate | cytosol | 2.7.1.25 | k141_0_3 or k141_0_5 or (k141_0_3 and k141_0_4) | -
Phosphoadenylyl-sulfate reductase (thioredoxin) | 3'-Phosphoadenylyl sulfate + Reduced thioredoxin => 2 H+ + Adenosine 3',5'-bisphosphate + Sulfite + Oxidized thioredoxin | cytosol | 1.8.4.8 | k141_101_46 or k141_123_71 or k141_142_15 | -
3',5'-bisphosphate nucleotidase | H2O + Adenosine 3',5'-bisphosphate => AMP + Phosphate | cytosol | 3.1.3.7, 3.1.3.97 | k141_0_7 | -
Sulfite reductase (NADPH2) | 5 H+ + 3 NADPH + Sulfite => 3 H2O + Hydrogen sulfide + 3 NADP+ | cytosol | 1.8.1.2 | k141_3_9 or k141_65_237 | -
Serine O-acetyltransferase | Acetyl-CoA + L-Serine <=> O-Acetyl-L-serine + CoA | cytosol | 2.3.1.30 | k141_79_50 | -
Cysteine synthase  Thiosulfate | O-Acetyl-L-serine + Reduced thioredoxin + Thiosulfate => Acetate + L-Cysteine + H+ + Sulfite + Oxidized thioredoxin | cytosol | 2.5.1.47, 2.5.1.49, 4.2.99.8 | k141_118_51 or k141_96_20 | -
O-acetyl-L-serine sulfhydrylase | O-Acetyl-L-serine + Thiosulfate => Acetate + S-Sulfo-L-cysteine | cytosol | 2.5.1.47 | k141_60_19 or k141_62_22 or k141_96_20 | -
S-sulfo-L-cysteine sulfite lyase | 2 Reduced glutathione + S-Sulfo-L-cysteine => L-Cysteine + Oxidized glutathione + H+ + Sulfite | cytosol | - | - | -